One subsystem of SRR9220382.asm1 (Gibbons-Lab/2021_microbiome_course_data), a genome-scale metabolic model of an organism or community that the file does not name: 12 reactions and 13 genes.
The model file names no subsystems; reactions are grouped by the subsystem or pathway that their identifiers have in BiGG, VMH, KEGG or MetaCyc, so a group may be only a fragment of its pathway.

1. Acetate kinase, EC 2.7.2.1, 2.7.2.15
   Acetate + ATP <=> Acetyl phosphate + ADP  (cytosol)
   Genes: k141_19_259 or k141_19_62

2. Phosphotransacetylase, EC 2.3.1.8
   Acetyl-CoA + Phosphate <=> Acetyl phosphate + CoA  (cytosol)
   Genes: k141_19_258

3. Alcohol dehydrogenase (L-lactaldehyde), EC 1.1.1.21, 1.1.1.6, 1.1.1.78
   L-Lactaldehyde + NAD+ <=> H+ + Methylglyoxal + NADH  (cytosol)
   Genes: k141_19_387

4. Aldose reductase (acetol)
   Acetol cytosol + H+ + NADPH => (S)-Propane-1,2-diol + NADP+  (cytosol)
   Genes: k141_16_5 or k141_9_158

5. Lactate racemase, EC 5.1.2.1
   L-Lactate <=> D-Lactate  (cytosol)
   Genes: k141_8_95

6. D-lactate dehydrogenase, EC 1.1.1.28
   D-Lactate + NAD+ <=> H+ + NADH + Pyruvate  (cytosol)
   Genes: k141_9_170

7. Pyruvate formate lyase, EC 2.3.1.54
   CoA + Pyruvate => Acetyl-CoA + Formate  (cytosol)
   Genes: k141_7_102 or (k141_7_101 and k141_7_102)

8. Acetaldehyde dehydrogenase (acetylating), EC 1.2.1.10
   Acetaldehyde + CoA + NAD+ <=> Acetyl-CoA + H+ + NADH  (cytosol)
   Genes: k141_19_52 or k141_9_158

9. Pyruvate flavodoxin oxidoreductase, EC 1.2.7.-, 1.2.7.1
   CoA + Flavodoxin (oxidized) - obsolete + H+ + Pyruvate => Acetyl-CoA + CO2 + Flavodoxin (reduced) - obsolete  (cytosol)

10. Sodium transport out via ABC system, EC 3.6.3.15, 3.6.3.7
   ATP [cytosol] + H2O [cytosol] + Sodium [cytosol] => ADP [cytosol] + H+ [cytosol] + Sodium [extracellular space] + Phosphate [cytosol]
   Genes: k141_8_25

11. Alcohol dehydrogenase  reverse rxn  acetaldehyde   ethanol, EC 1.1.1.1, 1.1.1.71
   Acetaldehyde + H+ + NADH <=> Ethanol + NAD+  (cytosol)
   Genes: k141_19_387 or k141_9_69

12. Alcohol dehydrogenase (ethanol), EC 1.1.1.1, 1.1.1.71
   Ethanol + NAD+ <=> Acetaldehyde + H+ + NADH  (cytosol)
   Genes: k141_19_387 or k141_19_52 or k141_9_158 or k141_9_69

Genes: k141_19_52, k141_9_158, k141_19_259, k141_19_62, k141_19_387, k141_9_69, k141_16_5, k141_9_170, k141_8_95, k141_8_25, k141_7_102, k141_7_101, k141_19_258

Subsystem: Pyruvate metabolism